Pathway: Pantothenate and CoA biosynthesis - Brachybacterium sp. GU-2
KEGG pathway brac00770
Organism: Brachybacterium sp. GU-2 (Prokaryotes > Bacteria > Actinomycetota > Brachybacterium)
Derived from the reference map by orthology, which does not show that the pathway is active here.
Class: Metabolism > Metabolism of cofactors and vitamins

Reactions
D-4'-Phosphopantothenate => (R)-4'-Phosphopantothenoyl-L-cysteine. CTP + D-4'-Phosphopantothenate + L-Cysteine <=> CMP + Diphosphate + (R)-4'-Phosphopantothenoyl-L-cysteine (R04231, EC 6.3.2.5). Catalysed by phosphopantothenoylcysteine decarboxylase / phosphopantothenate---cysteine ligase: coaBC (RBL05_05650).
(R)-4'-Phosphopantothenoyl-L-cysteine => Pantetheine 4'-phosphate. (R)-4'-Phosphopantothenoyl-L-cysteine <=> Pantetheine 4'-phosphate + CO2 (R03269, EC 4.1.1.36). Catalysed by phosphopantothenoylcysteine decarboxylase / phosphopantothenate---cysteine ligase: coaBC.
Pantetheine 4'-phosphate <=> Dephospho-CoA. ATP + Pantetheine 4'-phosphate <=> Diphosphate + Dephospho-CoA (R03035, EC 2.7.7.3). Catalysed by pantetheine-phosphate adenylyltransferase: coaD (RBL05_07765).
L-Aspartate => beta-Alanine. L-Aspartate <=> beta-Alanine + CO2 (R00489, EC 4.1.1.11). Catalysed by aspartate 1-decarboxylase: RBL05_03865.
(R)-Pantoate + beta-Alanine => Pantothenate. ATP + (R)-Pantoate + beta-Alanine <=> AMP + Diphosphate + Pantothenate (R02473, EC 6.3.2.1). Catalysed by pantoate--beta-alanine ligase: panC (RBL05_04035).
Pantothenate => D-4'-Phosphopantothenate. ATP + Pantothenate <=> ADP + D-4'-Phosphopantothenate (R03018, EC 2.7.1.33). Catalysed by type I pantothenate kinase: coaA (RBL05_10330).
Pyruvate => (S)-2-Acetolactate. (S)-2-Acetolactate + CO2 <=> 2 Pyruvate (R00226, EC 2.2.1.6). Catalysed by acetolactate synthase I/II/III large subunit: RBL05_08000; acetolactate synthase I/III small subunit: ilvN (RBL05_07995).
(S)-2-Acetolactate => (R)-2,3-Dihydroxy-3-methylbutanoate. (R)-2,3-Dihydroxy-3-methylbutanoate + NADP+ <=> (S)-2-Acetolactate + NADPH + H+ (R04439, EC 1.1.1.86). Catalysed by ketol-acid reductoisomerase: ilvC (RBL05_07990).
(R)-2,3-Dihydroxy-3-methylbutanoate => 3-Methyl-2-oxobutanoic acid. (R)-2,3-Dihydroxy-3-methylbutanoate <=> 3-Methyl-2-oxobutanoic acid + H2O (R04441, EC 4.2.1.9). Catalysed by dihydroxy-acid dehydratase: ilvD (RBL05_03490), ilvD (RBL05_08025).
Pantetheine => Pantetheine 4'-phosphate. ATP + Pantetheine <=> ADP + Pantetheine 4'-phosphate (R02971, EC 2.7.1.33). Catalysed by type I pantothenate kinase: coaA.
N-((R)-Pantothenoyl)-L-cysteine => (R)-4'-Phosphopantothenoyl-L-cysteine. ATP + N-((R)-Pantothenoyl)-L-cysteine <=> ADP + (R)-4'-Phosphopantothenoyl-L-cysteine (R04391, EC 2.7.1.33). Catalysed by type I pantothenate kinase: coaA.
